One subsystem of 1496.6003.PATRIC.KEGGprot.bhi (csbl/cdifficile_diet_interactions), a genome-scale metabolic model of an organism or community that the file does not name: 12 reactions and 36 genes.
The model file names no subsystems; reactions are grouped by the subsystem or pathway that their identifiers have in BiGG, VMH, KEGG or MetaCyc, so a group may be only a fragment of its pathway.
Gene identifiers with a prefix, such as pdc:CDIF630_00257, appear to be sequence matches in KEGG and can belong to other species.

1. N-Succinyl-LL-2,6-diaminoheptanedioate amidohydrolase, EC 3.5.1.18
   N-Succinyl-L-2,6-diaminopimelate + H2O ⇌ Succinate + LL-2,6-Diaminopimelate  (cytosol)
   Genes: pdc:CDIF630_00257 or cdf:CD630_02910 or plx:CW734_04390 or tli:Tlie_0019 or jeh:EJN90_09380 or puf:UFO1_1051 or pbut:DTO10_24865 or pub:SAR11_0462 or lacy:A4V08_35160 or pdc:CDIF630_02177

2. DAPE, EC 5.1.1.7
   LL-2,6-Diaminopimelate ⇌ meso-2,6-Diaminopimelate  (cytosol)
   Genes: cdf:CD630_25900

3. DAP-decarboxylase, EC 4.1.1.20
   H+ + meso-2,6-Diaminopimelate → L-Lysine + CO2  (cytosol)
   Genes: cdf:CD630_20530 or caer:CSV91_01285 or cdf:CD630_18080

4. Udp-N-Acetylmuramoyl-L-Alanyl-D-Glutamate:(L)-Meso-2,6-Diaminoheptanedioate Gamma-Ligase (Adp-Forming), EC 6.3.2.13
   ATP + meso-2,6-Diaminopimelate + UDP-N-acetylmuramoyl-L-alanyl-D-glutamate → UDP-N-acetylmuramoyl-L-alanyl-D-gamma-glutamyl-meso-2-6-diaminopimelate + ADP + Phosphate + H+  (cytosol)
   Genes: cdf:CD630_26640

5. UDP-N-acetylmuramoyl-L-alanyl-D-glutamyl-meso-2,6-diaminopimeloyl-D-alanyl-D-alanine synthetase, EC 6.3.2.10, 6.3.2.15
   Ala-Ala + UDP-N-acetylmuramoyl-L-alanyl-D-gamma-glutamyl-meso-2-6-diaminopimelate + ATP ⇌ UDP-N-acetylmuramoyl-L-alanyl-D-glutamyl-6-carboxy-L-lysyl-D-alanyl- D-alanine + ADP + Phosphate + H+  (cytosol)
   Genes: cdf:CD630_26550 or thu:AC731_011185 or halk:CUU95_12670 or dsf:UWK_01734

6. N6-Acetyl-LL-2,6-diaminoheptanedioate amidohydrolase, EC 3.5.1.47
   N-acetyl-LL-2,6-diaminopimelate + H2O ⇌ LL-2,6-Diaminopimelate + Acetate  (cytosol)
   Genes: cdf:CD630_32210 or mpz:Marpi_0578

7. Homocitrate Synthase, EC 2.3.3.14, 4.1.3.21
   H2O + Acetyl-CoA + 2-Oxoglutarate → Homocitrate + CoA + H+  (cytosol)
   Genes: cdf:CD630_08320

8. 2-Aminoadipic Aminotransferase, EC 2.6.1.39
   L-2-Aminoadipate + 2-Oxoglutarate ⇌ 2-Oxoadipate + L-Glutamate  (cytosol)
   Genes: pasa:BAOM_4979 or cdf:CD630_36640 or pdc:CDIF630_02666 or aoe:Clos_1183 or cdrk:B9W14_12950 or mas:Mahau_2250 or dgi:Desgi_0526 or roc:HF520_02675 or cck:Ccar_08480 or dai:Desaci_2415

9. N-Succinyl-L-2,6-Diaminoheptanedioate:2-Oxoglutarate Amino-Transferase, EC 2.6.1.17
   2-Oxoglutarate + N-Succinyl-L-2,6-diaminopimelate ⇌ L-Glutamate + N-Succinyl-L-2-amino-6-oxopimelate  (cytosol)
   Genes: cdf:CD630_20310

10. Succinyl-Coa:2,3,4,5-Tetrahydropyridine-2,6-Dicarboxylate N-Succinyltransferase, EC 2.3.1.117
   tetrahydrodipicolinate + H2O + Succinyl-CoA ⇌ N-Succinyl-L-2-amino-6-oxopimelate + CoA  (cytosol)
   Genes: cdf:CD630_32270

11. (S)-2,3,4,5-tetrahydropyridine-2,6-dicarboxylate:NAD(P)+ oxidoreductase, EC 1.3.1.26
   NAD + tetrahydrodipicolinate ⇌ Dihydrodipicolinate + NADH + H+  (cytosol)
   Genes: cdf:CD630_32290 or cdf:CD630_32260

12. (S)-2,3,4,5-tetrahydropyridine-2,6-dicarboxylate:NAD(P)+ oxidoreductase, EC 1.3.1.26
   NADP + tetrahydrodipicolinate ⇌ NADPH + H+ + Dihydrodipicolinate  (cytosol)
   Genes: cdf:CD630_32290 or cdf:CD630_32260

Subsystem: Lysine biosynthesis